Pathway: Biosynthesis of cofactors - Bacillus thuringiensis BMB171 (part 1 of 2)
KEGG pathway btb01240
Organism: Bacillus thuringiensis BMB171 (Prokaryotes > Bacteria > Bacilli > Bacillus)
The steps and any description are KEGG's general ones. This genome's genes are matched to them by orthology.
Class: Pathway map

Pimeloyl-ACP biosynthesis, BioC-BioH pathway, malonyl-ACP => pimeloyl-ACP (module M00572, complete in this genome):
1) Malonyl-[acyl-carrier protein] => Malonyl-[acp] methyl ester. S-Adenosyl-L-methionine + Malonyl-[acyl-carrier protein] <=> S-Adenosyl-L-homocysteine + Malonyl-[acp] methyl ester (R09543, EC 2.1.1.197). Catalysed by malonyl-CoA O-methyltransferase: BMB171_C3781.
2) Malonyl-[acp] methyl ester => 3-Ketoglutaryl-[acp] methyl ester. Malonyl-[acp] methyl ester + Malonyl-[acyl-carrier protein] <=> 3-Ketoglutaryl-[acp] methyl ester + CO2 + Acyl-carrier protein (R10115, EC 2.3.1.179). Catalysed by 3-oxoacyl-[acyl-carrier-protein] synthase II: fabF (BMB171_C1035), BMB171_P0167.
3) 3-Ketoglutaryl-[acp] methyl ester => 3-Hydroxyglutaryl-[acp] methyl ester. 3-Ketoglutaryl-[acp] methyl ester + NADPH + H+ <=> 3-Hydroxyglutaryl-[acp] methyl ester + NADP+ (R10116, EC 1.1.1.100). Catalysed by 3-oxoacyl-[acyl-carrier protein] reductase: BMB171_C0158, BMB171_C1641, BMB171_C2872, BMB171_C3013, fabG (BMB171_C3230), fabG (BMB171_C3454), fabG (BMB171_C3516), fabG (BMB171_C4264).
4) 3-Hydroxyglutaryl-[acp] methyl ester => Enoylglutaryl-[acp] methyl ester. 3-Hydroxyglutaryl-[acp] methyl ester <=> Enoylglutaryl-[acp] methyl ester + H2O (R10117, EC 4.2.1.59). Catalysed by 3-hydroxyacyl-[acyl-carrier-protein] dehydratase: BMB171_C2603, fabZ (BMB171_C4879).
5) Enoylglutaryl-[acp] methyl ester => Glutaryl-[acp] methyl ester. Enoylglutaryl-[acp] methyl ester + NADPH + H+ <=> Glutaryl-[acp] methyl ester + NADP+ (R10118, EC 1.3.1.10). Catalysed by enoyl-[acyl-carrier protein] reductase I: fabI (BMB171_C1076).
6) Glutaryl-[acp] methyl ester => 3-Ketopimeloyl-[acp] methyl ester. Glutaryl-[acp] methyl ester + Malonyl-[acyl-carrier protein] <=> 3-Ketopimeloyl-[acp] methyl ester + CO2 + Acyl-carrier protein (R10119, EC 2.3.1.179). Catalysed by 3-oxoacyl-[acyl-carrier-protein] synthase II: fabF, BMB171_P0167.
7) 3-Ketopimeloyl-[acp] methyl ester => 3-Hydroxypimeloyl-[acp] methyl ester. 3-Ketopimeloyl-[acp] methyl ester + NADPH + H+ <=> 3-Hydroxypimeloyl-[acp] methyl ester + NADP+ (R10120, EC 1.1.1.100). Catalysed by 3-oxoacyl-[acyl-carrier protein] reductase: BMB171_C0158, BMB171_C1641, BMB171_C2872, BMB171_C3013, fabG.
8) 3-Hydroxypimeloyl-[acp] methyl ester => Enoylpimeloyl-[acp] methyl ester. 3-Hydroxypimeloyl-[acp] methyl ester <=> Enoylpimeloyl-[acp] methyl ester + H2O (R10121, EC 4.2.1.59). Catalysed by 3-hydroxyacyl-[acyl-carrier-protein] dehydratase: BMB171_C2603, fabZ.
9) Enoylpimeloyl-[acp] methyl ester => Pimeloyl-[acyl-carrier protein] methyl ester. Enoylpimeloyl-[acp] methyl ester + NADPH + H+ <=> Pimeloyl-[acyl-carrier protein] methyl ester + NADP+ (R10122, EC 1.3.1.10). Catalysed by enoyl-[acyl-carrier protein] reductase I: fabI.
10) Pimeloyl-[acyl-carrier protein] methyl ester => Pimeloyl-[acyl-carrier protein]. Pimeloyl-[acyl-carrier protein] methyl ester + H2O <=> Pimeloyl-[acyl-carrier protein] + Methanol (R09725, EC 3.1.1.85). Catalysed by pimeloyl-[acyl-carrier protein] methyl ester esterase: BMB171_C3782.

Menaquinone biosynthesis, chorismate (+ polyprenyl-PP) => menaquinol (module M00116, complete in this genome):
1) Chorismate <=> Isochorismate (R01717, EC 5.4.4.2). Catalysed by menaquinone-specific isochorismate synthase: menF (BMB171_C4495).
2) Isochorismate => 2-Succinyl-5-enolpyruvyl-6-hydroxy-3-cyclohexene-1-carboxylate. Isochorismate + 2-Oxoglutarate <=> 2-Succinyl-5-enolpyruvyl-6-hydroxy-3-cyclohexene-1-carboxylate + CO2 (R08165, EC 2.2.1.9). Catalysed by 2-succinyl-5-enolpyruvyl-6-hydroxy-3-cyclohexene-1-carboxylate synthase: menD (BMB171_C4494).
3) 2-Succinyl-5-enolpyruvyl-6-hydroxy-3-cyclohexene-1-carboxylate => (1R,6R)-6-Hydroxy-2-succinylcyclohexa-2,4-diene-1-carboxylate. 2-Succinyl-5-enolpyruvyl-6-hydroxy-3-cyclohexene-1-carboxylate <=> (1R,6R)-6-Hydroxy-2-succinylcyclohexa-2,4-diene-1-carboxylate + Pyruvate (R08166, EC 4.2.99.20). Catalysed by 2-succinyl-6-hydroxy-2,4-cyclohexadiene-1-carboxylate synthase: BMB171_C4493.
4) (1R,6R)-6-Hydroxy-2-succinylcyclohexa-2,4-diene-1-carboxylate => 2-Succinylbenzoate. 2-Succinylbenzoate + H2O <=> (1R,6R)-6-Hydroxy-2-succinylcyclohexa-2,4-diene-1-carboxylate (R04031, EC 4.2.1.113). Catalysed by o-succinylbenzoate synthase: BMB171_C4490.
5) 2-Succinylbenzoate => 2-Succinylbenzoyl-CoA. ATP + 2-Succinylbenzoate + CoA <=> AMP + Diphosphate + 2-Succinylbenzoyl-CoA (R04030, EC 6.2.1.26). Catalysed by o-succinylbenzoate---CoA ligase: menE (BMB171_C4491).
6) 2-Succinylbenzoyl-CoA => 1,4-Dihydroxy-2-naphthoyl-CoA. 2-Succinylbenzoyl-CoA <=> 1,4-Dihydroxy-2-naphthoyl-CoA + H2O (R07263, EC 4.1.3.36). Catalysed by naphthoate synthase: menB (BMB171_C4492).
7) 1,4-Dihydroxy-2-naphthoyl-CoA => 1,4-Dihydroxy-2-naphthoate. 1,4-Dihydroxy-2-naphthoyl-CoA + H2O <=> 1,4-Dihydroxy-2-naphthoate + CoA (R07262, EC 3.1.2.28). Catalysed by 1,4-dihydroxy-2-naphthoyl-CoA hydrolase: BMB171_C4530.
8) 1,4-Dihydroxy-2-naphthoate + all-trans-Polyprenyl diphosphate => Demethylmenaquinol. all-trans-Polyprenyl diphosphate + 1,4-Dihydroxy-2-naphthoate <=> Demethylmenaquinol + Diphosphate + CO2 (R10757, EC 2.5.1.74). Catalysed by 1,4-dihydroxy-2-naphthoate polyprenyltransferase: BMB171_C2859, BMB171_C4496.
9) Demethylmenaquinol => Menaquinol. Demethylmenaquinol + S-Adenosyl-L-methionine <=> Menaquinol + S-Adenosyl-L-homocysteine (R09736, EC 2.1.1.163). Catalysed by demethylmenaquinone methyltransferase / 2-methoxy-6-polyprenyl-1,4-benzoquinol methylase: ubiE (BMB171_C1346).

Heme biosynthesis, bacteria, glutamyl-tRNA => coproporphyrin III => heme (module M00926, complete in this genome):
1) L-Glutamyl-tRNA(Glu) => (S)-4-Amino-5-oxopentanoate. L-Glutamyl-tRNA(Glu) + NADPH + H+ <=> (S)-4-Amino-5-oxopentanoate + tRNA(Glu) + NADP+ (R04109, EC 1.2.1.70). Catalysed by glutamyl-tRNA reductase: hemA (BMB171_C4128).
2) (S)-4-Amino-5-oxopentanoate => 5-Aminolevulinate. 5-Aminolevulinate <=> (S)-4-Amino-5-oxopentanoate (R02272, EC 5.4.3.8). Catalysed by glutamate-1-semialdehyde 2,1-aminomutase: hemL1 (BMB171_C0453), hemL2 (BMB171_C4123).
3) 5-Aminolevulinate => Porphobilinogen. 2 5-Aminolevulinate <=> Porphobilinogen + 2 H2O (R00036, EC 4.2.1.24). Catalysed by porphobilinogen synthase: hemB (BMB171_C4124).
4) Porphobilinogen => Hydroxymethylbilane. 4 Porphobilinogen + H2O <=> Hydroxymethylbilane + 4 Ammonia (R00084, EC 2.5.1.61). Catalysed by hydroxymethylbilane synthase: hemC (BMB171_C4126).
5) Hydroxymethylbilane => Uroporphyrinogen III. Hydroxymethylbilane <=> Uroporphyrinogen III + H2O (R03165, EC 4.2.1.75). Catalysed by uroporphyrinogen-III synthase: hemD (BMB171_C4125); uroporphyrinogen III methyltransferase / synthase: BMB171_C1918.
6) Uroporphyrinogen III => Coproporphyrinogen III. Uroporphyrinogen III <=> Coproporphyrinogen III + 4 CO2 (R03197, EC 4.1.1.37). Catalysed by uroporphyrinogen decarboxylase: hemE (BMB171_C0942).
7) Coproporphyrinogen III => Coproporphyrin III. Coproporphyrinogen III + 3 Oxygen <=> Coproporphyrin III + 3 Hydrogen peroxide (R04178, EC 1.3.3.15). Catalysed by protoporphyrinogen/coproporphyrinogen III oxidase: hemY1 (BMB171_C0944), hemY2 (BMB171_C2116).
8) Coproporphyrin III => Fe-coproporphyrin III. Fe-coproporphyrin III + 2 H+ <=> Coproporphyrin III + Fe2+ (R11329, EC 4.99.1.9). Catalysed by protoporphyrin/coproporphyrin ferrochelatase: hemH (BMB171_C0943), hemH2 (BMB171_C1015).
9) Fe-coproporphyrin III => Heme. Fe-coproporphyrin III + 2 Hydrogen peroxide <=> Heme + 2 CO2 + 4 H2O (R11522, EC 1.3.98.5). Catalysed by hydrogen peroxide-dependent heme synthase: BMB171_C4983.

Tetrahydrofolate biosynthesis, GTP => THF (module M00126, complete in this genome):
1) GTP => Formamidopyrimidine nucleoside triphosphate. GTP + H2O <=> Formamidopyrimidine nucleoside triphosphate (R00428, EC 3.5.4.16). Catalysed by GTP cyclohydrolase IA: folE (BMB171_C1344).
2) Formamidopyrimidine nucleoside triphosphate => 2,5-Diaminopyrimidine nucleoside triphosphate. Formamidopyrimidine nucleoside triphosphate + H2O <=> 2,5-Diaminopyrimidine nucleoside triphosphate + Formate (R05046, EC 3.5.4.16). Catalysed by GTP cyclohydrolase IA: folE.
3) 2,5-Diaminopyrimidine nucleoside triphosphate <=> 2,5-Diamino-6-(5'-triphosphoryl-3',4'-trihydroxy-2'-oxopentyl)-amino-4-oxopyrimidine (R05048, EC 3.5.4.16). Catalysed by GTP cyclohydrolase IA: folE.
4) 2,5-Diamino-6-(5'-triphosphoryl-3',4'-trihydroxy-2'-oxopentyl)-amino-4-oxopyrimidine => 7,8-Dihydroneopterin 3'-triphosphate. 7,8-Dihydroneopterin 3'-triphosphate + H2O <=> 2,5-Diamino-6-(5'-triphosphoryl-3',4'-trihydroxy-2'-oxopentyl)-amino-4-oxopyrimidine (R04639, EC 3.5.4.16). Catalysed by GTP cyclohydrolase IA: folE.
5) 7,8-Dihydroneopterin 3'-triphosphate => Dihydroneopterin phosphate. 7,8-Dihydroneopterin 3'-triphosphate + H2O <=> Dihydroneopterin phosphate + Diphosphate (R04638, EC 3.6.1.67). Catalysed by dihydroneopterin triphosphate diphosphatase: BMB171_C2437.
6) Dihydroneopterin phosphate => 7,8-Dihydroneopterin. Reaction R04621. No gene is listed for this step.
Alternative to steps 5-6: 7,8-Dihydroneopterin 3'-triphosphate => 7,8-Dihydroneopterin. 7,8-Dihydroneopterin 3'-triphosphate + 3 H2O <=> 7,8-Dihydroneopterin + 3 Orthophosphate (R04620, EC 3.1.3.1). Catalysed by alkaline phosphatase: BMB171_C2687, BMB171_C4009.
7) 7,8-Dihydroneopterin => 6-(Hydroxymethyl)-7,8-dihydropterin. 7,8-Dihydroneopterin <=> Glycolaldehyde + 6-(Hydroxymethyl)-7,8-dihydropterin (R03504, EC 4.1.2.25). Catalysed by 7,8-dihydroneopterin aldolase/epimerase/oxygenase: folB (BMB171_C0068).
8) 6-(Hydroxymethyl)-7,8-dihydropterin => 6-Hydroxymethyl-7,8-dihydropterin diphosphate. ATP + 6-(Hydroxymethyl)-7,8-dihydropterin <=> AMP + 6-Hydroxymethyl-7,8-dihydropterin diphosphate (R03503, EC 2.7.6.3). Catalysed by 2-amino-4-hydroxy-6-hydroxymethyldihydropteridine diphosphokinase: folK (BMB171_C0069).
9) From the product of step 7: 6-(Hydroxymethyl)-7,8-dihydropterin => Dihydropteroate. 6-(Hydroxymethyl)-7,8-dihydropterin + 4-Aminobenzoate <=> Dihydropteroate + H2O (R03066, EC 2.5.1.15). Catalysed by dihydropteroate synthase: folP (BMB171_C0067).
10) From the product of step 8: 6-Hydroxymethyl-7,8-dihydropterin diphosphate => Dihydropteroate. 6-Hydroxymethyl-7,8-dihydropterin diphosphate + 4-Aminobenzoate <=> Diphosphate + Dihydropteroate (R03067, EC 2.5.1.15). Catalysed by dihydropteroate synthase: folP.
11) Dihydropteroate => Dihydrofolate. ATP + Dihydropteroate + L-Glutamate <=> ADP + Orthophosphate + Dihydrofolate (R02237, EC 6.3.2.12, 6.3.2.17). Catalysed by dihydrofolate synthase / folylpolyglutamate synthase: folC (BMB171_C4119).
12) Dihydrofolate <=> Tetrahydrofolate. Tetrahydrofolate + NAD+ <=> Dihydrofolate + NADH + H+ (R00936, EC 1.5.1.3). Catalysed by dihydrofolate reductase: dfrA (BMB171_C1972). Alternatively: Tetrahydrofolate + NADP+ <=> Dihydrofolate + NADPH + H+ (R00939, EC 1.5.1.3). Catalysed by dihydrofolate reductase: dfrA.

Siroheme biosynthesis, glutamyl-tRNA => siroheme (module M00846, complete in this genome):
1) L-Glutamyl-tRNA(Glu) => (S)-4-Amino-5-oxopentanoate. Reaction R04109 (hemA), as in step 1 of module M00926.
2) (S)-4-Amino-5-oxopentanoate => 5-Aminolevulinate. Reaction R02272 (hemL1, hemL2), as in step 2 of module M00926.
3) 5-Aminolevulinate => Porphobilinogen. Reaction R00036 (hemB), as in step 3 of module M00926.
4) Porphobilinogen => Hydroxymethylbilane. Reaction R00084 (hemC), as in step 4 of module M00926.
5) Hydroxymethylbilane => Uroporphyrinogen III. Reaction R03165 (hemD, BMB171_C1918), as in step 5 of module M00926.
6) Uroporphyrinogen III => Precorrin 2. 2 S-Adenosyl-L-methionine + Uroporphyrinogen III <=> 2 S-Adenosyl-L-homocysteine + Precorrin 2 (R03194, EC 2.1.1.107). Catalysed by uroporphyrin-III C-methyltransferase: cysG (BMB171_C1263); uroporphyrinogen III methyltransferase / synthase: BMB171_C1918.
7) Precorrin 2 => Sirohydrochlorin. Precorrin 2 + NAD+ <=> Sirohydrochlorin + NADH + H+ (R03947, EC 1.3.1.76). Catalysed by precorrin-2 dehydrogenase: BMB171_C1265.
8) Sirohydrochlorin => Siroheme. Siroheme + 2 H+ <=> Fe2+ + Sirohydrochlorin (R02864, EC 4.99.1.4). Catalysed by sirohydrochlorin ferrochelatase: BMB171_C1264.

Pyrimidine ribonucleotide biosynthesis, UMP => UDP/UTP,CDP/CTP (module M00052, complete in this genome):
1) UMP <=> UDP. ATP + UMP <=> ADP + UDP (R00158, EC 2.7.4.22). Catalysed by uridylate kinase: pyrH1 (BMB171_C1604), pyrH (BMB171_C3490).
2) UDP <=> UTP. ATP + UDP <=> ADP + UTP (R00156, EC 2.7.4.6). Catalysed by nucleoside-diphosphate kinase: ndk (BMB171_C1348).
3) UTP => CTP. ATP + UTP + Ammonia <=> ADP + Orthophosphate + CTP (R00571, EC 6.3.4.2). Catalysed by CTP synthase: pyrG (BMB171_C4934). Alternatively: ATP + UTP + L-Glutamine + H2O <=> ADP + Orthophosphate + CTP + L-Glutamate (R00573, EC 6.3.4.2). Catalysed by CTP synthase: pyrG.
4) CTP <=> CDP. ATP + CDP <=> ADP + CTP (R00570, EC 2.7.4.6). Catalysed by nucleoside-diphosphate kinase: ndk.

NAD biosynthesis, aspartate => quinolinate => NAD (module M00115, complete in this genome):
1) L-Aspartate => Iminoaspartate. L-Aspartate + Oxygen <=> Iminoaspartate + Hydrogen peroxide (R00481, EC 1.4.3.16). Catalysed by L-aspartate oxidase: nadB (BMB171_C4092).
2) Iminoaspartate => Quinolinate. Quinolinate + 2 H2O + Orthophosphate <=> Iminoaspartate + Glycerone phosphate (R04292, EC 2.5.1.72). Catalysed by quinolinate synthase: nadA (BMB171_C4090).
3) Quinolinate => Nicotinate D-ribonucleotide. Nicotinate D-ribonucleotide + Diphosphate + CO2 <=> Quinolinate + 5-Phospho-alpha-D-ribose 1-diphosphate (R03348, EC 2.4.2.19). Catalysed by nicotinate-nucleotide pyrophosphorylase (carboxylating): nadC (BMB171_C4091).
4) Nicotinate D-ribonucleotide => Deamino-NAD+. ATP + Nicotinate D-ribonucleotide <=> Diphosphate + Deamino-NAD+ (R03005, EC 2.7.7.18). Catalysed by nicotinate-nucleotide adenylyltransferase: nadD (BMB171_C3996).
5) Deamino-NAD+ => NAD+. ATP + Deamino-NAD+ + Ammonia <=> AMP + Diphosphate + NAD+ (R00189, EC 6.3.1.5). Catalysed by NAD+ synthase: nadE (BMB171_C1780).

Pantothenate biosynthesis, valine/L-aspartate => pantothenate (module M00119, complete in this genome):
1) L-Valine <=> 3-Methyl-2-oxobutanoic acid. L-Valine + 2-Oxoglutarate <=> 3-Methyl-2-oxobutanoic acid + L-Glutamate (R01214, EC 2.6.1.42). Catalysed by branched-chain amino acid aminotransferase: ilvE1 (BMB171_C1234), ilvE2 (BMB171_C1642).
2) 3-Methyl-2-oxobutanoic acid => 2-Dehydropantoate. 5,10-Methylenetetrahydrofolate + 3-Methyl-2-oxobutanoic acid + H2O <=> Tetrahydrofolate + 2-Dehydropantoate (R01226, EC 2.1.2.11). Catalysed by 3-methyl-2-oxobutanoate hydroxymethyltransferase: panB (BMB171_C1371).
3) 2-Dehydropantoate => (R)-Pantoate. (R)-Pantoate + NADP+ <=> 2-Dehydropantoate + NADPH + H+ (R02472, EC 1.1.1.169). Catalysed by 2-dehydropantoate 2-reductase: panE1 (BMB171_C1669), panE2 (BMB171_C3584).
4) New starting compound: L-Aspartate => beta-Alanine. L-Aspartate <=> beta-Alanine + CO2 (R00489, EC 4.1.1.11). Catalysed by aspartate 1-decarboxylase: panD (BMB171_C1373).
5) (R)-Pantoate + beta-Alanine => Pantothenate. ATP + (R)-Pantoate + beta-Alanine <=> AMP + Diphosphate + Pantothenate (R02473, EC 6.3.2.1). Catalysed by pantoate--beta-alanine ligase: panC (BMB171_C1372).

Coenzyme A biosynthesis, pantothenate => CoA (module M00120, complete in this genome):
1) Pantothenate => D-4'-Phosphopantothenate. ATP + Pantothenate <=> ADP + D-4'-Phosphopantothenate (R03018, EC 2.7.1.33). Catalysed by type III pantothenate kinase: coaX (BMB171_C0061); type II pantothenate kinase: coaA (BMB171_C2604).
2) D-4'-Phosphopantothenate => (R)-4'-Phosphopantothenoyl-L-cysteine. CTP + D-4'-Phosphopantothenate + L-Cysteine <=> CMP + Diphosphate + (R)-4'-Phosphopantothenoyl-L-cysteine (R04231, EC 6.3.2.5). Catalysed by phosphopantothenoylcysteine decarboxylase / phosphopantothenate---cysteine ligase: coaBC (BMB171_C3534).
3) (R)-4'-Phosphopantothenoyl-L-cysteine => Pantetheine 4'-phosphate. (R)-4'-Phosphopantothenoyl-L-cysteine <=> Pantetheine 4'-phosphate + CO2 (R03269, EC 4.1.1.36). Catalysed by phosphopantothenoylcysteine decarboxylase / phosphopantothenate---cysteine ligase: coaBC.
4) Pantetheine 4'-phosphate => Dephospho-CoA. ATP + Pantetheine 4'-phosphate <=> Diphosphate + Dephospho-CoA (R03035, EC 2.7.7.3). Catalysed by pantetheine-phosphate adenylyltransferase: coaD (BMB171_C3593).
5) Dephospho-CoA => CoA. ATP + Dephospho-CoA <=> ADP + CoA (R00130, EC 2.7.1.24). Catalysed by dephospho-CoA kinase: coaE (BMB171_C4227).

Biotin biosynthesis, pimeloyl-ACP/CoA => biotin (module M00123, complete in this genome):
1) Pimeloyl-[acyl-carrier protein] => 8-Amino-7-oxononanoate. Pimeloyl-[acyl-carrier protein] + L-Alanine <=> 8-Amino-7-oxononanoate + Acyl-carrier protein + CO2 (R10124, EC 2.3.1.47). Catalysed by 8-amino-7-oxononanoate synthase: bioF (BMB171_C3783).
2) New starting compound: Pimeloyl-CoA => 8-Amino-7-oxononanoate. Pimeloyl-CoA + L-Alanine <=> 8-Amino-7-oxononanoate + CoA + CO2 (R03210, EC 2.3.1.47). Catalysed by 8-amino-7-oxononanoate synthase: bioF.
3) 8-Amino-7-oxononanoate => 7,8-Diaminononanoate. S-Adenosyl-L-methionine + 8-Amino-7-oxononanoate <=> S-Adenosyl-4-methylthio-2-oxobutanoate + 7,8-Diaminononanoate (R03231, EC 2.6.1.62). Catalysed by adenosylmethionine---8-amino-7-oxononanoate aminotransferase: bioA (BMB171_C3785).
4) 7,8-Diaminononanoate => Dethiobiotin. ATP + 7,8-Diaminononanoate + CO2 <=> ADP + Orthophosphate + Dethiobiotin (R03182, EC 6.3.3.3). Catalysed by dethiobiotin synthetase: bioD (BMB171_C3784).
5) Dethiobiotin => Biotin. Dethiobiotin + Sulfur donor + 2 S-Adenosyl-L-methionine + 2 e- + 2 H+ <=> Biotin + 2 L-Methionine + 2 5'-Deoxyadenosine (R01078, EC 2.8.1.6). Catalysed by biotin synthase: bioB (BMB171_C3780).

Adenine ribonucleotide biosynthesis, IMP => ADP,ATP (module M00049, complete in this genome):
1) IMP => N6-(1,2-Dicarboxyethyl)-AMP. GTP + IMP + L-Aspartate <=> GDP + Orthophosphate + N6-(1,2-Dicarboxyethyl)-AMP (R01135, EC 6.3.4.4). Catalysed by adenylosuccinate synthase: purA (BMB171_C5067).
2) N6-(1,2-Dicarboxyethyl)-AMP => AMP. N6-(1,2-Dicarboxyethyl)-AMP <=> Fumarate + AMP (R01083, EC 4.3.2.2). Catalysed by adenylosuccinate lyase: purB_2 (BMB171_C0268).
3) AMP => ADP. ATP + AMP <=> 2 ADP (R00127, EC 2.7.4.3). Catalysed by adenylate kinase: adk (BMB171_C0126).
4) ADP => ATP. ATP + NDP <=> ADP + Nucleoside triphosphate (R00331, EC 2.7.4.6). Catalysed by nucleoside-diphosphate kinase: ndk.

C1-unit interconversion, prokaryotes (module M00140, complete in this genome):
1) Tetrahydrofolate => 5,10-Methylenetetrahydrofolate. 5,10-Methylenetetrahydrofolate + Glycine + H2O <=> Tetrahydrofolate + L-Serine (R00945, EC 2.1.2.1). Catalysed by glycine hydroxymethyltransferase: glyA (BMB171_C4913).
2) 5,10-Methylenetetrahydrofolate <=> 5,10-Methenyltetrahydrofolate. 5,10-Methylenetetrahydrofolate + NADP+ <=> 5,10-Methenyltetrahydrofolate + NADPH (R01220, EC 1.5.1.5). Catalysed by methylenetetrahydrofolate dehydrogenase (NADP+) / methenyltetrahydrofolate cyclohydrolase: folD (BMB171_C3841).
3) 5,10-Methenyltetrahydrofolate <=> 10-Formyltetrahydrofolate. 5,10-Methenyltetrahydrofolate + H2O <=> 10-Formyltetrahydrofolate + H+ (R01655, EC 3.5.4.9). Catalysed by methylenetetrahydrofolate dehydrogenase (NADP+) / methenyltetrahydrofolate cyclohydrolase: folD.
4) 10-Formyltetrahydrofolate => Tetrahydrofolate. Tetrahydrofolate + Formate + ATP <=> ADP + Orthophosphate + 10-Formyltetrahydrofolate (R00943, EC 6.3.4.3). Catalysed by formate--tetrahydrofolate ligase: fhs (BMB171_C1888).

Heme biosynthesis, plants and bacteria, glutamate => heme (module M00121, partly present):
1) L-Glutamate => L-Glutamyl-tRNA(Glu). tRNA(Glu) + L-Glutamate + ATP <=> L-Glutamyl-tRNA(Glu) + Diphosphate + AMP (R05578, EC 6.1.1.24). Catalysed by nondiscriminating glutamyl-tRNA synthetase: gltX (BMB171_C0084).
2) L-Glutamyl-tRNA(Glu) => (S)-4-Amino-5-oxopentanoate. Reaction R04109 (hemA), as in step 1 of module M00926.
3) (S)-4-Amino-5-oxopentanoate => 5-Aminolevulinate. Reaction R02272 (hemL1, hemL2), as in step 2 of module M00926.
4) 5-Aminolevulinate => Porphobilinogen. Reaction R00036 (hemB), as in step 3 of module M00926.
5) Porphobilinogen => Hydroxymethylbilane. Reaction R00084 (hemC), as in step 4 of module M00926.
6) Hydroxymethylbilane => Uroporphyrinogen III. Reaction R03165 (hemD, BMB171_C1918), as in step 5 of module M00926.
7) Uroporphyrinogen III => Coproporphyrinogen III. Reaction R03197 (hemE), as in step 6 of module M00926.
8) Coproporphyrinogen III => Protoporphyrinogen IX. Coproporphyrinogen III + 2 S-Adenosyl-L-methionine <=> Protoporphyrinogen IX + 2 CO2 + 2 L-Methionine + 2 5'-Deoxyadenosine (R06895, EC 1.3.98.3). Catalysed by oxygen-independent coproporphyrinogen III oxidase: BMB171_C0767, hemN (BMB171_C3982).
